AM_model (Metcalf-Lab/GBScolonization2022): Folate biosynthesis
Organism: an organism or community that the file does not name
3 reactions and 3 genes.
The model file names no subsystems; reactions are grouped by the subsystem or pathway that their identifiers have in BiGG, VMH, KEGG or MetaCyc, so a group may be only a fragment of its pathway.

- Dihydroneopterin => Glycolaldehyde + 2 Amino 4 hydroxy 6 hydroxymethyl 7 8 dihydropteridine in the cytosol. Dihydroneopterin aldolase, encoded by WP_012419314.1.
- 4-Aminobenzoate + 2 Amino 4 hydroxy 6 hydroxymethyl 7 8 dihydropteridine => Dihydropteroate + H2O in the cytosol. Dihydropteroate synthase, encoded by WP_012420425.1.
- Chorismate + Ammonium => 4-amino-4-deoxychorismate + H2O in the cytosol. PABB (EC 2.6.1.85), encoded by WP_012420976.1.

Genes: WP_012419314.1, WP_012420425.1, WP_012420976.1